# Cardiolipin Biosynthesis CL(16:1(9Z)/18:1(9Z)/18:2(9Z,12Z)/18:1(9Z)) (SMP0077912, PW078928)

Organism: Bos taurus
Category: Metabolite Pathway / Metabolic
Propagated by homology from SMP0027714

## Summary
Cardiolipin (CL) is an important component of the inner mitochondrial membrane where it constitutes about 20% of the total lipid composition. It is essential for the optimal function of numerous enzymes that are involved in mitochondrial energy metabolism. (Wikipedia) Cardiolipin biosynthesis occurs mainly in the mitochondria, but there also exists an alternative synthesis route for CDP-diacylglycerol that takes place in the endoplasmic reticulum. This second route may supplement this pathway. All membrane-localized enzymes are coloured dark green in the image. First, dihydroxyacetone phosphate (or glycerone phosphate) from glycolysis is used by the cytosolic enzyme glycerol-3-phosphate dehydrogenase [NAD(+)] to synthesize sn-glycerol 3-phosphate. Second, the mitochondrial outer membrane enzyme glycerol-3-phosphate acyltransferase esterifies an acyl-group to the sn-1 position of sn-glycerol 3-phosphate to form 1-acyl-sn-glycerol 3-phosphate (lysophosphatidic acid or LPA). Third, the enzyme 1-acyl-sn-glycerol-3-phosphate acyltransferase converts LPA into phosphatidic acid (PA or 1,2-diacyl-sn-glycerol 3-phosphate) by esterifying an acyl-group to the sn-2 position of the glycerol backbone. PA is then transferred to the inner mitochondrial membrane to continue cardiolipin synthesis. Fourth, magnesium-dependent phosphatidate cytidylyltransferase catalyzes the conversion of PA into CDP-diacylglycerol. Fifth, CDP-diacylglycerol--glycerol-3-phosphate 3-phosphatidyltransferase synthesizes phosphatidylglycerophosphate (PGP). Sixth, phosphatidylglycerophosphatase and protein-tyrosine phosphatase dephosphorylates PGP to form phosphatidylglycerol (PG). Last, cardiolipin synthase catalyzes the synthesis of cardiolipin by transferring a phosphatidyl group from a second CDP-diacylglycerol to PG. It requires a divalent metal cation cofactor.

## Steps
1. NADH + Dihydroxyacetone phosphate + Hydrogen Ion => NAD + Glycerol 3-phosphate; catalyst: Glycerol-3-phosphate dehydrogenase [NAD(+)], cytoplasmic (GPD1)
2. Palmitoleyl-CoA + Glycerol 3-phosphate => Coenzyme A + LPA(16:1(9Z)/0:0); catalyst: Dihydroxyacetone phosphate acyltransferase (GNPAT)
3. LPA(16:1(9Z)/0:0) + Oleoyl-CoA => PA(16:1(9Z)/18:1(9Z)) + Coenzyme A; catalyst: 1-acyl-sn-glycerol-3-phosphate acyltransferase delta (AGPAT4)
4. Transport: PA(16:1(9Z)/18:1(9Z)) [Mitochondrial Outer Membrane] => PA(16:1(9Z)/18:1(9Z)) [Mitochondrial Inner Membrane]
5. PA(16:1(9Z)/18:1(9Z)) + Cytidine triphosphate => Pyrophosphate + CDP-DG(16:1(9Z)/18:1(9Z)); catalyst: Phosphatidate cytidylyltransferase 2 (CDS2); EC 2.7.7.41
6. Glycerol 3-phosphate + CDP-DG(16:1(9Z)/18:1(9Z)) => Cytidine monophosphate + PGP(16:1(9Z)/18:1(9Z)); catalyst: CDP-diacylglycerol--glycerol-3-phosphate 3-phosphatidyltransferase, mitochondrial (PGS1); EC 2.7.8.5
7. Water + PGP(16:1(9Z)/18:1(9Z)) => PG(16:1(9Z)/18:1(9Z)) + Phosphate; catalyst: Protein tyrosine phosphatase, mitochondrial 1 (PTPMT1)
8. CDP-DG(18:2(9Z,12Z)/18:1(9Z)) + PG(16:1(9Z)/18:1(9Z)) => Cytidine monophosphate + CL(16:1(9Z)/18:1(9Z)/18:2(9Z,12Z)/18:1(9Z)); catalyst: CRLS1 protein (CRLS1)

## Linked pathways
Glycolysis via Dihydroxyacetone phosphate

## Proteins
Glycerol-3-phosphate dehydrogenase [NAD(+)], cytoplasmic (GPD1, Q5EA88); Phosphatidate cytidylyltransferase 2 (CDS2, A0JNC1); Dihydroxyacetone phosphate acyltransferase (GNPAT, A4IF87); CDP-diacylglycerol--glycerol-3-phosphate 3-phosphatidyltransferase, mitochondrial (PGS1, Q2KJ28); CRLS1 protein (CRLS1, A5PJS7); Protein tyrosine phosphatase, mitochondrial 1 (PTPMT1, Q2NKZ7); 1-acyl-sn-glycerol-3-phosphate acyltransferase delta (AGPAT4, Q5E9R2)

## Metabolites
CDP-DG(16:1(9Z)/18:1(9Z)); CDP-DG(18:2(9Z,12Z)/18:1(9Z)); CL(16:1(9Z)/18:1(9Z)/18:2(9Z,12Z)/18:1(9Z)); Coenzyme A; Cytidine monophosphate; Cytidine triphosphate; Dihydroxyacetone phosphate; Glycerol 3-phosphate; Hydrogen Ion; LPA(16:1(9Z)/0:0); NAD; NADH; Oleoyl-CoA; PA(16:1(9Z)/18:1(9Z)); PG(16:1(9Z)/18:1(9Z)); PGP(16:1(9Z)/18:1(9Z)); Palmitoleyl-CoA; Phosphate; Pyrophosphate; Water

## References
PMID 22409430, PMID 16305752, PMID 19393038